BiGGr 562_13545: Tyrosine, Tryptophan, and Phenylalanine Metabolism
Organism: Escherichia coli (genome 562.13545)
24 reactions and 24 genes.
The model file names no subsystems; reactions are grouped by the subsystem or pathway that their identifiers have in BiGG, VMH, KEGG or MetaCyc, so a group may be only a fragment of its pathway.

reaction | equation | compartment | EC | gene rule | PMID
3-deoxy-D-arabino-heptulosonate 7-phosphate synthetase | D-erythrose 4-phosphate(2-) + water + phosphonatoenolpyruvate → 7-phospho-2-dehydro-3-deoxy-D-arabino-heptonate + hydrogenphosphate | cytosol | 2.5.1.54 | NDEOHFAL_02687 or NDEOHFAL_00774 or NDEOHFAL_01761 | -
3-dehydroquinate synthase | 7-phospho-2-dehydro-3-deoxy-D-arabino-heptonate → 3-dehydroquinate + hydrogenphosphate | cytosol | 4.2.3.4 | NDEOHFAL_03499 | -
3-dehydroquinate dehydratase, irreversible | 3-dehydroquinate → 3-dehydroshikimate + water | cytosol | 4.2.1.10 | NDEOHFAL_01750 | -
shikimate dehydrogenase | 3-dehydroshikimate + hydron + NADPH(4-) ⇌ NADP(3-) + shikimate | cytosol | 1.1.1.25, 1.1.1.282 | NDEOHFAL_03391 or NDEOHFAL_01749 | -
Quinate dehydrogenase (NADP) | NADP(3-) + (-)-quinic acid → 3-dehydroquinate + 2 hydron + NADPH(4-) | cytosol | - | NDEOHFAL_01749 | -
indole-3-glycerol-phosphate synthase | 1-(2-carboxylatophenylamino)-1-deoxy-D-ribulose 5-phosphate(3-) + hydron → (1S,2R)-1-C-(indol-3-yl)glycerol 3-phosphate(2-) + carbon dioxide + water | cytosol | 4.1.1.48 | NDEOHFAL_01371 | -
tryptophan synthase (indoleglycerol phosphate) | (1S,2R)-1-C-(indol-3-yl)glycerol 3-phosphate(2-) → glyceraldehyde 3-phosphate(2-) + 3H-indole | cytosol | 4.1.2.8, 4.2.1.20 | NDEOHFAL_01369 and NDEOHFAL_01370 | -
Tryptophanase (L-tryptophan) | water + L-tryptophan zwitterion ⇌ 3H-indole + ammonium + pyruvate | cytosol | 4.1.99.1 | NDEOHFAL_03841 | -
tryptophan synthase (indole) | 3H-indole + L-serine → water + L-tryptophan zwitterion | cytosol | 4.2.1.122, 4.2.1.20 | NDEOHFAL_01369 and NDEOHFAL_01370 | -
tryptophan synthase (indoleglycerol phosphate) | (1S,2R)-1-C-(indol-3-yl)glycerol 3-phosphate(2-) + L-serine → glyceraldehyde 3-phosphate(2-) + water + L-tryptophan zwitterion | cytosol | 4.2.1.20 | NDEOHFAL_01369 and NDEOHFAL_01370 | -
prephenate dehydratase | hydron + prephenate(2-) → carbon dioxide + water + keto-phenylpyruvate | cytosol | 4.2.1.51, 4.2.1.91 | NDEOHFAL_02685 | -
phenylalanine transaminase | 2-oxoglutarate(2-) + L-phenylalanine zwitterion ⇌ L-glutamate(1-) + keto-phenylpyruvate | cytosol | 2.6.1.1, 2.6.1.5, 2.6.1.57 | NDEOHFAL_04194 or NDEOHFAL_00949 or NDEOHFAL_03905 | -
tyrosine transaminase | 2-oxoglutarate(2-) + L-tyrosine ⇌ 3-(4-hydroxyphenyl)pyruvate + L-glutamate(1-) | cytosol | 2.6.1.1, 2.6.1.5, 2.6.1.57 | NDEOHFAL_04194 or NDEOHFAL_00949 or NDEOHFAL_03905 | -
shikimate kinase | ATP(4-) + shikimate → ADP(3-) + hydron + 3-phosphonatoshikimate(3-) | cytosol | 2.7.1.71 | NDEOHFAL_03500 or NDEOHFAL_00419 | -
3-phosphoshikimate 1-carboxyvinyltransferase | phosphonatoenolpyruvate + 3-phosphonatoshikimate(3-) ⇌ 5-O-(1-carboxylatovinyl)-3-phosphonatoshikimate + hydrogenphosphate | cytosol | 2.5.1.19 | NDEOHFAL_00928 | -
chorismate synthase | 5-O-(1-carboxylatovinyl)-3-phosphonatoshikimate → chorismate(2-) + hydrogenphosphate | cytosol | 4.2.3.5 | NDEOHFAL_02418 | -
anthranilate synthase | chorismate(2-) + L-glutamine → anthranilate + L-glutamate(1-) + hydron + pyruvate | cytosol | 4.1.3.27 | NDEOHFAL_01372 and NDEOHFAL_01373 | -
anthranilate phosphoribosyltransferase | anthranilate + 5-O-phosphonato-alpha-D-ribofuranosyl diphosphate(5-) → diphosphate(3-) + N-(5-phosphonato-beta-D-ribosyl)anthranilate | cytosol | 2.4.2.18 | NDEOHFAL_01372 | -
phosphoribosylanthranilate isomerase (irreversible) | N-(5-phosphonato-beta-D-ribosyl)anthranilate → 1-(2-carboxylatophenylamino)-1-deoxy-D-ribulose 5-phosphate(3-) | cytosol | 5.3.1.24 | NDEOHFAL_01371 | -
acetyl-CoA:anthranilate acetyltransferase | acetyl-CoA(4-) + anthranilate → N-acetylanthranilate + coenzyme A(4-) | cytosol | - | NDEOHFAL_01550 | -
chorismate mutase | chorismate(2-) → prephenate(2-) | cytosol | 5.4.99.5 | NDEOHFAL_02685 or NDEOHFAL_02686 | -
prephenate dehydrogenase | NAD(1-) + prephenate(2-) → 3-(4-hydroxyphenyl)pyruvate + carbon dioxide + NADH(2-) | cytosol | 1.3.1.12 | NDEOHFAL_02686 | -
phospho-L-tyrosine phosphatase (periplasmic) | water + O(4)-phosphonatotyrosine(2-) → hydrogenphosphate + L-tyrosine | periplasm | - | NDEOHFAL_04196 | -
Quinate dehydrogenase | NAD(1-) + (-)-quinic acid → 3-dehydroquinate + 2 hydron + NADH(2-) | cytosol | 1.1.1.24, 1.1.1.282 | NDEOHFAL_01749 | -